One subsystem of Streptococcus_pyogenes_MGAS10270_SEED_model (yw595/SEED), a genome-scale metabolic model of Streptococcus pyogenes MGAS10270: 4 reactions and 5 genes.
The model file names no subsystems; reactions are grouped by the subsystem or pathway that their identifiers have in BiGG, VMH, KEGG or MetaCyc, so a group may be only a fragment of its pathway.

reaction | equation | compartment | EC | gene rule | PMID
L-Cysteine L-homocysteine-lyase (deaminating) | H2O + L-Cysteine => NH3 + Pyruvate + H2S | cytosol | 4.4.1.1 | peg.148 | -
S-Adenosyl-L-homocysteine hydrolase | H2O + S-Adenosyl-homocysteine <=> Homocysteine + Adenosine | cytosol | 3.3.1.1 | AUTOCOMPLETION | -
5-Methyltetrahydrofolate:L-homocysteine S-methyltransferase | Homocysteine + 5-Methyltetrahydrofolate <=> L-Methionine + Tetrahydrofolate | cytosol | 2.1.1.14 | GAPFILLING | -
L-methionine:oxidized-thioredoxin S-oxidoreductase | H2O + L-Methionine + trdox <=> L-Methionine S-oxide + trdrd | cytosol | 1.8.4.13 | (peg.1362) or (peg.383) | -

Subsystem: Cysteine and methionine metabolism